Cardiolipin Biosynthesis CL(i-12:0/i-21:0/a-17:0/i-21:0)[rac] (SMP0529496)

Organism: Mus musculus
Category: Metabolite Pathway / Metabolic

Summary
Cardiolipin (CL) is an important component of the inner mitochondrial membrane where it constitutes about 20% of the total lipid composition. It is essential for the optimal function of numerous enzymes that are involved in mitochondrial energy metabolism (Wikipedia). Cardiolipin biosynthesis occurs mainly in the mitochondria, but there also exists an alternative synthesis route for CDP-diacylglycerol that takes place in the endoplasmic reticulum. This second route may supplement this pathway. All membrane-localized enzymes are coloured dark green in the image. First, dihydroxyacetone phosphate (or glycerone phosphate) from glycolysis is used by the cytosolic enzyme glycerol-3-phosphate dehydrogenase [NAD(+)] to synthesize sn-glycerol 3-phosphate. Second, the mitochondrial outer membrane enzyme glycerol-3-phosphate acyltransferase esterifies an acyl-group to the sn-1 position of sn-glycerol 3-phosphate to form 1-acyl-sn-glycerol 3-phosphate (lysophosphatidic acid or LPA). Third, the enzyme 1-acyl-sn-glycerol-3-phosphate acyltransferase converts LPA into phosphatidic acid (PA or 1,2-diacyl-sn-glycerol 3-phosphate) by esterifying an acyl-group to the sn-2 position of the glycerol backbone. PA is then transferred to the inner mitochondrial membrane to continue cardiolipin synthesis. Fourth, magnesium-dependent phosphatidate cytidylyltransferase catalyzes the conversion of PA into CDP-diacylglycerol. Fifth, CDP-diacylglycerol--glycerol-3-phosphate 3-phosphatidyltransferase synthesizes phosphatidylglycerophosphate (PGP). Sixth, phosphatidylglycerophosphatase and protein-tyrosine phosphatase dephosphorylates PGP to form phosphatidylglycerol (PG). Last, cardiolipin synthase catalyzes the synthesis of cardiolipin by transferring a phosphatidyl group from a second CDP-diacylglycerol to PG. It requires a divalent metal cation cofactor.

Reactions among these elements
1. Dihydroxyacetone phosphate + NADH => Glycerol 3-phosphate + NAD; enzyme: Glycerol-3-phosphate dehydrogenase [NAD(+)], cytoplasmic (Gpd1)
2. Isododecanoyl-CoA + Glycerol 3-phosphate => Coenzyme A + LysoPA(i-12:0/0:0); enzyme: Glycerol-3-phosphate acyltransferase
3. LysoPA(i-12:0/0:0) + Isoheneicosanoyl-CoA => PA(i-12:0/i-21:0) + Coenzyme A; enzyme: 1-Acyl-sn-glycerol-3-phosphate acyltransferase epsilon
4. Cytidine triphosphate + PA(i-12:0/i-21:0) => Pyrophosphate + CDP-DG(i-12:0/i-21:0); enzyme: Phosphatidate cytidylyltransferase 2
5. CDP-DG(i-12:0/i-21:0) + Glycerol 3-phosphate => PGP(i-12:0/i-21:0) + Cytidine monophosphate; enzyme: CDP-diacylglycerol--glycerol-3-phosphate 3-phosphatidyltransferase, mitochondrial

Proteins
Glycerol-3-phosphate dehydrogenase [NAD(+)], cytoplasmic (Gpd1, P13707); Glycerol-3-phosphate dehydrogenase [NAD(+)], cytoplasmic (Gpd1, Q5DTS5); 1-Acyl-sn-glycerol-3-phosphate acyltransferase epsilon (Agpat5, Q9D1E8); 1-acyl-sn-glycerol-3-phosphate acyltransferase epsilon (Agpat5, Q8CGN6); Phosphatidate cytidylyltransferase 2 (Cds2, Q99L43); Phosphatidate cytidylyltransferase 2 (Cds2, Q6NSU1); CDP-diacylglycerol--glycerol-3-phosphate 3-phosphatidyltransferase, mitochondrial (Pgs1, Q8BHF7); CDP-diacylglycerol--glycerol-3-phosphate 3-phosphatidyltransferase, mitochondrial (Pgs1, Q8R4R7); Phosphatidylglycerophosphatase and protein-tyrosine phosphatase 1 (Ptpmt1, Q66GT5); Phosphatidylglycerophosphatase and protein-tyrosine phosphatase 1 (Ptpmt1, Q9D622); Glycerol-3-phosphate acyltransferase; Cardiolipin synthase

Genes in the diagram
Gpam, Crls1

Metabolites
CDP-DG(a-17:0/i-21:0); CDP-DG(i-12:0/i-21:0); Coenzyme A; Cytidine monophosphate; Cytidine triphosphate; Dihydroxyacetone phosphate; Glycerol 3-phosphate; Hydrogen Ion; Isododecanoyl-CoA; Isoheneicosanoyl-CoA; LysoPA(i-12:0/0:0); NAD; NADH; PA(i-12:0/i-21:0); PG(16:0/16:0); PGP(i-12:0/i-21:0); Phosphate; Pyrophosphate; Water

References
PMID 3027100, PMID 3755721, PMID 3015943, PMID 1721057, PMID 16682971, PMID 16141072